kegg_model (ArnaudBelcour/kegg2bipartitegraph): Acarbose and validamycin biosynthesis
Organism: an organism or community that the file does not name
35 reactions and 30 genes.

- Cetoniacytone B -> Cetoniacytone A in the cytosol. R11255, encoded by K20443.
- alpha-D-Sedoheptulopyranose 7-phosphate -> 2-epi-5-epi-Valiolone + Orthophosphate in the cytosol. alpha-D-sedoheptulopyranose-7-phosphate phosphate-lyase (cyclizing, 2-epi-5-epi-valiolone-forming), encoded by K19969.
- 2-epi-5-epi-Valiolone -> 5-epi-Valiolone in the cytosol. 2-epi-5-epi-valiolone 2-epimerase, encoded by K20431.
- 5-epi-Valiolone -> Valienone + H2O in the cytosol. R11233, encoded by K20432.
- Valienone + ATP -> Valienone 7-phosphate + ADP in the cytosol. ATP:valienone 7-phosphotransferase, encoded by K20433.
- Valienone 7-phosphate -> Validone 7-phosphate in the cytosol. R11236, encoded by K20434.
- Validone 7-phosphate -> Validamine 7-phosphate in the cytosol. R11238, encoded by K20435.
- GDP-valienol + Validamine 7-phosphate -> Validoxylamine A 7'-phosphate + GDP in the cytosol. GDP-valienol:validamine 7-phosphate valienyltransferase, encoded by K20436.
- Validoxylamine A 7'-phosphate + H2O -> Validoxylamine A + Orthophosphate in the cytosol. R11240, encoded by K20437.
- Validoxylamine A + UDP-glucose -> Validamycin A + UDP in the cytosol. R11241, encoded by K20438.
- Validamycin A + 2-Oxoglutarate + Oxygen -> Validamycin B + Succinate + CO2 in the cytosol. validamycin-A,2-oxoglutarate:oxygen oxidoreductase (6'-hydroxylating), encoded by K21036.
- Valienone 7-phosphate -> 1-epi-Valienol 7-phosphate in the cytosol. R11235, no gene assigned.
- 1-epi-Valienol 7-phosphate -> 1,7-Diphospho-1-epi-valienol in the cytosol. R11245, encoded by K20426.
- 1,7-Diphospho-1-epi-valienol + Nucleoside triphosphate -> NDP-1-epi-valienol 7-phosphate + Diphosphate in the cytosol. R11246, encoded by K20427.
- NDP-1-epi-valienol 7-phosphate + dTDP-4-amino-4,6-dideoxy-D-glucose -> dTDP-acarviose-7-phosphate in the cytosol. R11247, encoded by K20430.
- dTDP-acarviose-7-phosphate -> Acarbose 7IV-phosphate in the cytosol. R11248, no gene assigned.
- Acarbose 7IV-phosphate -> Acarbose in the cytosol. R11305, no gene assigned.
- ATP + Acarbose -> ADP + Acarbose 7IV-phosphate in the cytosol. ATP:acarbose 7IV-phosphotransferase, encoded by K19978.
- 1-epi-Valienol 7-phosphate -> 1-epi-Valienol 1-phosphate in the cytosol. R11249, encoded by K20439.
- 1-epi-Valienol 1-phosphate + Nucleoside triphosphate -> NDP-1-epi-valienol + Diphosphate in the cytosol. R11237, encoded by K20427.
- NDP-1-epi-valienol + 2-Amino-1,5-anhydro-2-deoxyglucitol -> Salbostatin 6'-phosphate + NDP in the cytosol. R11250, encoded by K20436.
- Salbostatin 6'-phosphate + H2O -> Salbostatin + Orthophosphate in the cytosol. R11251, encoded by K20440.
- Valienone 7-phosphate -> Valienol 7-phosphate in the cytosol. R11498, no gene assigned.
- Valienol 7-phosphate -> Valienol 1-phosphate in the cytosol. R11499, no gene assigned.
- GTP + Valienol 1-phosphate -> Diphosphate + GDP-valienol in the cytosol. GTP:valienol-1-phosphate guanylyltransferase, encoded by K20427.
- 5-epi-Valiolone -> 2-Keto-5-epi-valiolone in the cytosol. R11253, encoded by K20441.
- 2-Keto-5-epi-valiolone -> 2-Amino-5-epi-valiolone in the cytosol. R11254, encoded by K20442.
- 2-Amino-5-epi-valiolone -> 2-Aminovalienone in the cytosol. R11252, no gene assigned.
- ATP + 2-epi-5-epi-Valiolone -> ADP + 2-epi-5-epi-Valiolone 7-phosphate in the cytosol. ATP:2-epi-5-epi-valiolone 7-phosphotransferase, encoded by K19979.
- 2-epi-5-epi-Valiolone 7-phosphate -> 5-epi-Valiolone 7-phosphate in the cytosol. 2-epi-5-epi-valiolone-7-phosphate 2-epimerase, encoded by K19974.
- 5-epi-Valiolone 7-phosphate + NADH + H+ -> 5-epi-Valiolol 7-phosphate + NAD+ in the cytosol. R11243, encoded by K20424.
- 5-epi-Valiolol 7-phosphate -> 1-epi-Valienol 7-phosphate in the cytosol. R11244, encoded by K20425.
- dTDP-4-amino-4,6-dideoxy-D-glucose + 2-Oxoglutarate -> dTDP-4-oxo-6-deoxy-D-glucose + L-Glutamate in the cytosol. dTDP-4-amino-4,6-dideoxy-D-glucose:2-oxoglutarate aminotransferase, encoded by K13308 or K20428 or K20429 or K21328.
- dTTP + D-Glucose 1-phosphate -> Diphosphate + dTDP-glucose in the cytosol. dTTP:alpha-D-glucose-1-phosphate thymidylyltransferase, encoded by K00973 or K23144.
- dTDP-glucose -> dTDP-4-oxo-6-deoxy-D-glucose + H2O in the cytosol. dTDPglucose 4,6-hydro-lyase, encoded by K01710.

Genes: K20435, K20434, K20425, K20440, K20427, K20437, K20436, K20424, K20438, K20433, K20443, K19969, K20431, K13308, K20428, K20429, K21328, K19978, K20430, K21036, K20426, K20432, K00973, K23144, K20442, K20439, K19979, K19974, K01710, K20441